Transport in an organism or community that the file does not name
Subsystem of Tepidimicrobiaceae_MAG_06_testmultiplegenomes (TheMEMOLab/SalmonMicrobialGenomeAtlas_SMGA), a genome-scale metabolic model of an organism or community that the file does not name. It holds 111 reactions and 67 genes.
The model file names no subsystems; reactions are grouped by the subsystem or pathway that their identifiers have in BiGG, VMH, KEGG or MetaCyc, so a group may be only a fragment of its pathway.

1. phosphate transporting ATPase (R_rxn05145), EC 3.6.3.27, 3.A.1.7.-, 7.3.2.1
   ATP [cytosol] + H2O [cytosol] + Phosphate [extracellular space] → H+ [cytosol] + ADP [cytosol] + 2 Phosphate [cytosol]
   Genes: Tepidimicrobiaceae_MAG_06__testmultiplegenomes.RAST.CDS.1543 or Tepidimicrobiaceae_MAG_06__testmultiplegenomes.RAST.CDS.1544 or Tepidimicrobiaceae_MAG_06__testmultiplegenomes.RAST.CDS.1546 or (Tepidimicrobiaceae_MAG_06__testmultiplegenomes.RAST.CDS.1803 or Tepidimicrobiaceae_MAG_06__testmultiplegenomes.RAST.CDS.631 or Tepidimicrobiaceae_MAG_06__testmultiplegenomes.RAST.CDS.1802) or Tepidimicrobiaceae_MAG_06__testmultiplegenomes.RAST.CDS.1545

2. Heme transport via ABC system (R_rxn05148)
   ATP [cytosol] + H2O [cytosol] + Protoheme [extracellular space] ⇌ H+ [cytosol] + ADP [cytosol] + Phosphate [cytosol] + Protoheme [cytosol]
   Genes: unknown gene

3. ABC type manganese permease complex (R_rxn05149), EC 3.6.3.35, 3.A.1.15.-, 7.2.2.c
   ATP [cytosol] + H2O [cytosol] + Manganese [extracellular space] → H+ [cytosol] + ADP [cytosol] + Phosphate [cytosol] + Manganese [cytosol]
   Genes: Tepidimicrobiaceae_MAG_06__testmultiplegenomes.RAST.CDS.644 and Tepidimicrobiaceae_MAG_06__testmultiplegenomes.RAST.CDS.642 and Tepidimicrobiaceae_MAG_06__testmultiplegenomes.RAST.CDS.643 and Tepidimicrobiaceae_MAG_06__testmultiplegenomes.RAST.CDS.645

4. zinc transport via ABC system (R_rxn05150), EC 3.A.1.15.-, 7.2.2.s
   ATP [cytosol] + H2O [cytosol] + Zinc [extracellular space] → H+ [cytosol] + ADP [cytosol] + Phosphate [cytosol] + Zinc [cytosol]
   Genes: Tepidimicrobiaceae_MAG_06__testmultiplegenomes.RAST.CDS.149 or (Tepidimicrobiaceae_MAG_06__testmultiplegenomes.RAST.CDS.151 and Tepidimicrobiaceae_MAG_06__testmultiplegenomes.RAST.CDS.150)

5. nonpolar amino acid transporting ATPase (R_rxn05161), EC 3.6.3.22
   ATP [cytosol] + H2O [cytosol] + L-Leucine [extracellular space] → H+ [cytosol] + ADP [cytosol] + Phosphate [cytosol] + L-Leucine [cytosol]
   Genes: Tepidimicrobiaceae_MAG_06__testmultiplegenomes.RAST.CDS.625

6. TRANS RXNBWI 115637cemaizeexpLEU (R_rxn05243)
   H+ [extracellular space] + L-Leucine [extracellular space] ⇌ H+ [cytosol] + L-Leucine [cytosol]
   Genes: unknown gene

7. putrescine transport via ABC system (R_rxn05163), EC 3.6.3.31
   ATP [cytosol] + H2O [cytosol] + Putrescine [extracellular space] → H+ [cytosol] + ADP [cytosol] + Phosphate [cytosol] + Putrescine [cytosol]
   Genes: Tepidimicrobiaceae_MAG_06__testmultiplegenomes.RAST.CDS.144 or (Tepidimicrobiaceae_MAG_06__testmultiplegenomes.RAST.CDS.4 or Tepidimicrobiaceae_MAG_06__testmultiplegenomes.RAST.CDS.143) or Tepidimicrobiaceae_MAG_06__testmultiplegenomes.RAST.CDS.146 or Tepidimicrobiaceae_MAG_06__testmultiplegenomes.RAST.CDS.145

8. Transport of putrescine extracellular (R_rxn05687)
   H+ [extracellular space] + Putrescine [extracellular space] ⇌ H+ [cytosol] + Putrescine [cytosol]
   Genes: unknown gene

9. nonpolar amino acid transporting ATPase (R_rxn05168), EC 3.6.3.22
   ATP [cytosol] + H2O [cytosol] + L-Valine [extracellular space] → H+ [cytosol] + ADP [cytosol] + Phosphate [cytosol] + L-Valine [cytosol]
   Genes: Tepidimicrobiaceae_MAG_06__testmultiplegenomes.RAST.CDS.625

10. TRANS RXNBWI 115637cemaizeexpVAL (R_rxn05669)
   H+ [extracellular space] + L-Valine [extracellular space] ⇌ H+ [cytosol] + L-Valine [cytosol]
   Genes: unknown gene

11. nickel transport via ABC system (R_rxn05174), EC 3.6.3.24, 7.2.2.i
   ATP [cytosol] + H2O [cytosol] + Nickel [extracellular space] → H+ [cytosol] + ADP [cytosol] + Phosphate [cytosol] + Nickel [cytosol]
   Genes: Tepidimicrobiaceae_MAG_06__testmultiplegenomes.RAST.CDS.1901

12. nonpolar amino acid transporting ATPase (R_rxn05179), EC 3.6.3.22
   ATP [cytosol] + H2O [cytosol] + L-Isoleucine [extracellular space] → H+ [cytosol] + ADP [cytosol] + Phosphate [cytosol] + L-Isoleucine [cytosol]
   Genes: Tepidimicrobiaceae_MAG_06__testmultiplegenomes.RAST.CDS.625

13. TRANS RXNBWI 115637cemaizeexpILE (R_rxn05244)
   H+ [extracellular space] + L-Isoleucine [extracellular space] ⇌ H+ [cytosol] + L-Isoleucine [cytosol]
   Genes: unknown gene

14. D methionine transport via ABC system (R_rxn05183), EC 7.4.2.j
   ATP [cytosol] + H2O [cytosol] + D-Methionine [extracellular space] → H+ [cytosol] + ADP [cytosol] + Phosphate [cytosol] + D-Methionine [cytosol]
   Genes: Tepidimicrobiaceae_MAG_06__testmultiplegenomes.RAST.CDS.1230 and Tepidimicrobiaceae_MAG_06__testmultiplegenomes.RAST.CDS.1229

15. Vitamin ABC transport (R_rxn05187)
   ATP [cytosol] + H2O [cytosol] + cbl3 [extracellular space] → H+ [cytosol] + ADP [cytosol] + Phosphate [cytosol] + cbl3 [cytosol]
   Genes: Tepidimicrobiaceae_MAG_06__testmultiplegenomes.RAST.CDS.898 or Tepidimicrobiaceae_MAG_06__testmultiplegenomes.RAST.CDS.897 or Tepidimicrobiaceae_MAG_06__testmultiplegenomes.RAST.CDS.896

16. ATP phosphohydrolase ferric ion transporting (R_rxn05195), EC 3.6.3.30, 7.2.2.e
   ATP [cytosol] + H2O [cytosol] + Iron (Fe3+) [extracellular space] → H+ [cytosol] + ADP [cytosol] + Phosphate [cytosol] + Iron (Fe3+) [cytosol]
   Genes: unknown gene

17. Uracil permease (R_rxn05197), EC 2.A.40.-.-
   H+ [extracellular space] + Uracil [extracellular space] ⇌ H+ [cytosol] + Uracil [cytosol]
   Genes: Tepidimicrobiaceae_MAG_06__testmultiplegenomes.RAST.CDS.1248

18. TRANS RXN 206ce (R_rxn05202), EC 2.A.40.-.-
   H+ [extracellular space] + Xanthine [extracellular space] ⇌ H+ [cytosol] + Xanthine [cytosol]
   Genes: Tepidimicrobiaceae_MAG_06__testmultiplegenomes.RAST.CDS.273

19. TRANS RXNBWI 115525cemaizeexpNA plus (R_rxn05209)
   2 H+ [cytosol] + Sodium [extracellular space] ⇌ 2 H+ [extracellular space] + Sodium [cytosol]
   Genes: ((Tepidimicrobiaceae_MAG_06__testmultiplegenomes.RAST.CDS.406 or Tepidimicrobiaceae_MAG_06__testmultiplegenomes.RAST.CDS.809 or Tepidimicrobiaceae_MAG_06__testmultiplegenomes.RAST.CDS.127) and Tepidimicrobiaceae_MAG_06__testmultiplegenomes.RAST.CDS.15) or Tepidimicrobiaceae_MAG_06__testmultiplegenomes.RAST.CDS.15 or Tepidimicrobiaceae_MAG_06__testmultiplegenomes.RAST.CDS.390 or (Tepidimicrobiaceae_MAG_06__testmultiplegenomes.RAST.CDS.1368 or Tepidimicrobiaceae_MAG_06__testmultiplegenomes.RAST.CDS.729) or Tepidimicrobiaceae_MAG_06__testmultiplegenomes.RAST.CDS.917

20. TRANS RXNBWI 115637cemaizeexpL ASPARTATE (R_rxn05217)
   L-Aspartate [extracellular space] + H+ [extracellular space] ⇌ H+ [cytosol] + L-Aspartate [cytosol]
   Genes: Tepidimicrobiaceae_MAG_06__testmultiplegenomes.RAST.CDS.1194

21. nonpolar amino acid transporting ATPase (R_rxn05219), EC 3.6.3.22
   ATP [cytosol] + H2O [cytosol] + L-Methionine [extracellular space] → H+ [cytosol] + ADP [cytosol] + Phosphate [cytosol] + L-Methionine [cytosol]
   Genes: (Tepidimicrobiaceae_MAG_06__testmultiplegenomes.RAST.CDS.1229 and Tepidimicrobiaceae_MAG_06__testmultiplegenomes.RAST.CDS.1230) or Tepidimicrobiaceae_MAG_06__testmultiplegenomes.RAST.CDS.1231

22. TRANS RXNBWI 115637cemaizeexpMET (R_rxn09672)
   H+ [extracellular space] + L-Methionine [extracellular space] ⇌ H+ [cytosol] + L-Methionine [cytosol]
   Genes: unknown gene

23. Biotin ABC transporter (R_rxn05223)
   ATP [cytosol] + H2O [cytosol] + Biotin [extracellular space] → H+ [cytosol] + ADP [cytosol] + Phosphate [cytosol] + Biotin [cytosol]
   Genes: Tepidimicrobiaceae_MAG_06__testmultiplegenomes.RAST.CDS.1274 or Tepidimicrobiaceae_MAG_06__testmultiplegenomes.RAST.CDS.633

24. Biotin uptake (R_rxn09693)
   Biotin [extracellular space] + H+ [extracellular space] ⇌ H+ [cytosol] + Biotin [cytosol]
   Genes: unknown gene

25. D glucose transport via PEP Pyr PTS (R_rxn05226)
   D-Glucose [extracellular space] + Phosphoenolpyruvate [cytosol] → Pyruvate [cytosol] + D-Glucose 6-phosphate [cytosol]
   Genes: Tepidimicrobiaceae_MAG_06__testmultiplegenomes.RAST.CDS.487

26. folate transport via proton simport (R_rxn05255)
   Folate [extracellular space] + H+ [extracellular space] ⇌ H+ [cytosol] + Folate [cytosol]
   Genes: unknown gene

27. TRANS RXNBWI 115637cemaizeexpHIS (R_rxn05299)
   H+ [extracellular space] + L-Histidine [extracellular space] ⇌ H+ [cytosol] + L-Histidine [cytosol]
   Genes: unknown gene

28. TRANS RXNBWI 115637cemaizeexpTHR (R_rxn05300)
   H+ [extracellular space] + L-Threonine [extracellular space] ⇌ H+ [cytosol] + L-Threonine [cytosol]
   Genes: unknown gene

29. TRANS RXNBWI 115637cemaizeexpTYR (R_rxn05301), EC 2.A.3.1.-
   H+ [extracellular space] + L-Tyrosine [extracellular space] ⇌ H+ [cytosol] + L-Tyrosine [cytosol]
   Genes: unknown gene

30. TRANS RXNBWI 115637cemaizeexpARG (R_rxn05303)
   L-Arginine [extracellular space] + H+ [extracellular space] ⇌ H+ [cytosol] + L-Arginine [cytosol]
   Genes: unknown gene

31. arginineornithine antiporter periplasm (R_rxn08153)
   L-Arginine [extracellular space] + Ornithine [cytosol] ⇌ Ornithine [extracellular space] + L-Arginine [cytosol]
   Genes: Tepidimicrobiaceae_MAG_06__testmultiplegenomes.RAST.CDS.911 or Tepidimicrobiaceae_MAG_06__testmultiplegenomes.RAST.CDS.32 or Tepidimicrobiaceae_MAG_06__testmultiplegenomes.RAST.CDS.853

32. L lysine transport out via proton antiport reversible (R_rxn05305)
   H+ [extracellular space] + L-Lysine [cytosol] ⇌ H+ [cytosol] + L-Lysine [extracellular space]
   Genes: Tepidimicrobiaceae_MAG_06__testmultiplegenomes.RAST.CDS.1224

33. TRANS RXNBWI 115637cemaizeexpPHE (R_rxn05306), EC 2.A.3.1.-
   H+ [extracellular space] + L-Phenylalanine [extracellular space] ⇌ H+ [cytosol] + L-Phenylalanine [cytosol]
   Genes: unknown gene

34. TRANS RXNBWI 115637cemaizeexpSER (R_rxn05307), EC 2.A.42.-.-
   H+ [extracellular space] + L-Serine [extracellular space] ⇌ H+ [cytosol] + L-Serine [cytosol]
   Genes: unknown gene

35. Pantothenate reversible transport via proton symport (R_rxn05308)
   H+ [extracellular space] + pnto_R [extracellular space] ⇌ H+ [cytosol] + pnto_R [cytosol]
   Genes: unknown gene

36. Nicotinate transport Plasma membrane (R_rxn05310)
   Nicotinate [extracellular space] ⇌ Nicotinate [cytosol]
   Genes: unknown gene

37. phosphate transport inout via three Na plus symporter (R_rxn05313), EC 2.A.58.-.-
   3 Sodium [extracellular space] + Phosphate [extracellular space] → Phosphate [cytosol] + 3 Sodium [cytosol]
   Genes: Tepidimicrobiaceae_MAG_06__testmultiplegenomes.RAST.CDS.1307

38. TRANS RXNBWI 115401cemaizeexpOH (R_rxn05319)
   H2O [extracellular space] ⇌ H2O [cytosol]
   Genes: unknown gene

39. CO2 transporter via diffusion (R_rxn05467)
   CO2 [extracellular space] ⇌ CO2 [cytosol]
   Genes: unknown gene

40. TRANS RXNAVI 26568ce (R_rxn05468)
   O2 [extracellular space] → O2 [cytosol]
   Genes: unknown gene

41. TRANS RXNBWI 115637cemaizeexpL ALPHA ALANINE (R_rxn05496)
   L-Alanine [extracellular space] + H+ [extracellular space] ⇌ H+ [cytosol] + L-Alanine [cytosol]
   Genes: unknown gene

42. Transport of arabinose low affinity extracellular (R_rxn05499)
   D Arabinose [extracellular space] → D Arabinose [cytosol]
   Genes: unknown gene

43. arsenobetaine transport in via proton symport (R_rxn05505)
   ARSENOBETAINE C5H11AsO2 [extracellular space] + H+ [extracellular space] ⇌ H+ [cytosol] + ARSENOBETAINE C5H11AsO2 [cytosol]
   Genes: Tepidimicrobiaceae_MAG_06__testmultiplegenomes.RAST.CDS.329

44. TRANS RXNBWI 115637cemaizeexpASN (R_rxn05508)
   L-Asparagine [extracellular space] + H+ [extracellular space] ⇌ H+ [cytosol] + L-Asparagine [cytosol]
   Genes: unknown gene

45. calcium transport inout via proton antiporter (R_rxn05514), EC 2.A.19.-.-
   H+ [cytosol] + Calcium [extracellular space] → H+ [extracellular space] + Calcium [cytosol]
   Genes: unknown gene

46. Cadmium translocating P type ATPase (R_rxn05516), EC 3.6.3.3, 3.6.3.46, 3.A.3.-.-
   ATP [cytosol] + H2O [cytosol] + Cadmium [cytosol] → H+ [cytosol] + ADP [cytosol] + Phosphate [cytosol] + Cadmium [extracellular space]
   Genes: Tepidimicrobiaceae_MAG_06__testmultiplegenomes.RAST.CDS.1184

47. chromate transport out via proton antiport (R_rxn05526), EC 2.A.51.-.-
   H+ [extracellular space] + Chromate [cytosol] ⇌ H+ [cytosol] + Chromate [extracellular space]
   Genes: Tepidimicrobiaceae_MAG_06__testmultiplegenomes.RAST.CDS.440 or Tepidimicrobiaceae_MAG_06__testmultiplegenomes.RAST.CDS.439

48. oligopeptide transporting ATPase (R_rxn05533), EC 3.6.3.23, 3.A.1.5.-
   ATP [cytosol] + H2O [cytosol] + alaasp [extracellular space] → H+ [cytosol] + ADP [cytosol] + Phosphate [cytosol] + alaasp [cytosol]
   Genes: Tepidimicrobiaceae_MAG_06__testmultiplegenomes.RAST.CDS.1874

49. Dipeptide transport via ABC system gly glu (R_rxn05534)
   ATP [cytosol] + H2O [cytosol] + L glycinylglutamate [extracellular space] → H+ [cytosol] + ADP [cytosol] + Phosphate [cytosol] + L glycinylglutamate [cytosol]
   Genes: Tepidimicrobiaceae_MAG_06__testmultiplegenomes.RAST.CDS.1874

50. oligopeptide transporting ATPase (R_rxn05535), EC 3.6.3.23, 3.A.1.5.-
   ATP [cytosol] + H2O [cytosol] + L Glycinylmethionine [extracellular space] → H+ [cytosol] + ADP [cytosol] + Phosphate [cytosol] + L Glycinylmethionine [cytosol]
   Genes: Tepidimicrobiaceae_MAG_06__testmultiplegenomes.RAST.CDS.1874

51. Dipeptide transport via ABC system met ala (R_rxn05536)
   ATP [cytosol] + H2O [cytosol] + metala [extracellular space] → H+ [cytosol] + ADP [cytosol] + Phosphate [cytosol] + metala [cytosol]
   Genes: Tepidimicrobiaceae_MAG_06__testmultiplegenomes.RAST.CDS.1874

52. oligopeptide transporting ATPase (R_rxn05537), EC 3.6.3.23
   ATP [cytosol] + H2O [cytosol] + glyasp [extracellular space] → H+ [cytosol] + ADP [cytosol] + Phosphate [cytosol] + glyasp [cytosol]
   Genes: Tepidimicrobiaceae_MAG_06__testmultiplegenomes.RAST.CDS.1874

53. Dipeptide transport via ABC system gly pro L (R_rxn05538)
   ATP [cytosol] + H2O [cytosol] + Glycylproline [extracellular space] → H+ [cytosol] + ADP [cytosol] + Phosphate [cytosol] + Glycylproline [cytosol]
   Genes: Tepidimicrobiaceae_MAG_06__testmultiplegenomes.RAST.CDS.1874

54. oligopeptide transporting ATPase (R_rxn05539), EC 3.6.3.23, 3.A.1.5.-
   ATP [cytosol] + H2O [cytosol] + Cys Gly [extracellular space] → H+ [cytosol] + ADP [cytosol] + Phosphate [cytosol] + Cys Gly [cytosol]
   Genes: Tepidimicrobiaceae_MAG_06__testmultiplegenomes.RAST.CDS.1874

55. oligopeptide transporting ATPase (R_rxn05540), EC 3.6.3.23, 3.A.1.5.-
   ATP [cytosol] + H2O [cytosol] + alagln [extracellular space] → H+ [cytosol] + ADP [cytosol] + Phosphate [cytosol] + alagln [cytosol]
   Genes: Tepidimicrobiaceae_MAG_06__testmultiplegenomes.RAST.CDS.1874

56. Dipeptide transport via ABC system ala glu (R_rxn05541)
   ATP [cytosol] + H2O [cytosol] + alaglu [extracellular space] → H+ [cytosol] + ADP [cytosol] + Phosphate [cytosol] + alaglu [cytosol]
   Genes: Tepidimicrobiaceae_MAG_06__testmultiplegenomes.RAST.CDS.1874

57. oligopeptide transporting ATPase (R_rxn05542), EC 3.6.3.23, 3.A.1.5.-
   ATP [cytosol] + H2O [cytosol] + L-alanylglycine [extracellular space] → H+ [cytosol] + ADP [cytosol] + Phosphate [cytosol] + L-alanylglycine [cytosol]
   Genes: Tepidimicrobiaceae_MAG_06__testmultiplegenomes.RAST.CDS.1874

58. oligopeptide transporting ATPase (R_rxn05543), EC 3.6.3.23, 3.A.1.5.-
   ATP [cytosol] + H2O [cytosol] + L alaninylhistidine [extracellular space] → H+ [cytosol] + ADP [cytosol] + Phosphate [cytosol] + L alaninylhistidine [cytosol]
   Genes: Tepidimicrobiaceae_MAG_06__testmultiplegenomes.RAST.CDS.1874

59. oligopeptide transporting ATPase (R_rxn05544), EC 3.6.3.23, 3.A.1.5.-
   ATP [cytosol] + H2O [cytosol] + L alaninylleucine [extracellular space] → H+ [cytosol] + ADP [cytosol] + Phosphate [cytosol] + L alaninylleucine [cytosol]
   Genes: Tepidimicrobiaceae_MAG_06__testmultiplegenomes.RAST.CDS.1874

60. Dipeptide transport via ABC system ala thr (R_rxn05545)
   ATP [cytosol] + H2O [cytosol] + L alaninylthreonine [extracellular space] → H+ [cytosol] + ADP [cytosol] + Phosphate [cytosol] + L alaninylthreonine [cytosol]
   Genes: Tepidimicrobiaceae_MAG_06__testmultiplegenomes.RAST.CDS.1874

61. Dipeptide transport via ABC system gly asn (R_rxn05546)
   ATP [cytosol] + H2O [cytosol] + glyasn [extracellular space] → H+ [cytosol] + ADP [cytosol] + Phosphate [cytosol] + glyasn [cytosol]
   Genes: Tepidimicrobiaceae_MAG_06__testmultiplegenomes.RAST.CDS.1874

62. oligopeptide transporting ATPase (R_rxn05547), EC 3.6.3.23, 3.A.1.5.-
   ATP [cytosol] + H2O [cytosol] + L glycinylglutamine [extracellular space] → H+ [cytosol] + ADP [cytosol] + Phosphate [cytosol] + L glycinylglutamine [cytosol]
   Genes: Tepidimicrobiaceae_MAG_06__testmultiplegenomes.RAST.CDS.1874

63. Transport of dicarboxylates extracellular (R_rxn05561), EC 2.A.56.-.-
   Fumarate [extracellular space] + H+ [extracellular space] ⇌ H+ [cytosol] + Fumarate [cytosol]
   Genes: Tepidimicrobiaceae_MAG_06__testmultiplegenomes.RAST.CDS.1251

64. Glycine betaine transport via proton symport reversible (R_rxn05579), EC 2.A.1.6.-
   Glycine betaine [extracellular space] + H+ [extracellular space] ⇌ H+ [cytosol] + Glycine betaine [cytosol]
   Genes: Tepidimicrobiaceae_MAG_06__testmultiplegenomes.RAST.CDS.329

65. L lactate reversible transport via proton symport (R_rxn05602)
   H+ [cytosol] + L-Lactate [cytosol] → H+ [extracellular space] + L-Lactate [extracellular space]
   Genes: unknown gene

66. D malate transport in via proton symport (R_rxn05603)
   H+ [extracellular space] + D-Malate [extracellular space] ⇌ H+ [cytosol] + D-Malate [cytosol]
   Genes: Tepidimicrobiaceae_MAG_06__testmultiplegenomes.RAST.CDS.1251

67. L methionine S oxide transport via ABC system (R_rxn05613)
   ATP [cytosol] + H2O [cytosol] + L-Methionine Sulfoxide [extracellular space] → H+ [cytosol] + ADP [cytosol] + Phosphate [cytosol] + L-Methionine Sulfoxide [cytosol]
   Genes: Tepidimicrobiaceae_MAG_06__testmultiplegenomes.RAST.CDS.1230 and Tepidimicrobiaceae_MAG_06__testmultiplegenomes.RAST.CDS.1229

68. L methionine R oxide transport via ABC system (R_rxn05614)
   ATP [cytosol] + H2O [cytosol] + L-methionine-R-sulfoxide [extracellular space] → H+ [cytosol] + ADP [cytosol] + Phosphate [cytosol] + L-methionine-R-sulfoxide [cytosol]
   Genes: Tepidimicrobiaceae_MAG_06__testmultiplegenomes.RAST.CDS.1229 and Tepidimicrobiaceae_MAG_06__testmultiplegenomes.RAST.CDS.1230

69. nitrate transport in via proton symport (R_rxn05627)
   H+ [extracellular space] + Nitrate [extracellular space] → H+ [cytosol] + Nitrate [cytosol]
   Genes: unknown gene

70. Nitrate reductase Menaquinol 8 periplasm (R_rxn09003)
   2 H+ [cytosol] + Nitrate [cytosol] + Menaquinol 8 [cytosol] → H2O [cytosol] + 2 H+ [extracellular space] + Nitrite [cytosol] + Menaquinone 8 [cytosol]
   Genes: Tepidimicrobiaceae_MAG_06__testmultiplegenomes.RAST.CDS.1529

71. Nitrate reductase cytochrome c type 2 protons translocated (R_rxn14427)
   3 H+ [extracellular space] + Nitrate [cytosol] + cytcr [cytosol] → H2O [cytosol] + Nitrite [cytosol] + cytcox [cytosol]
   Genes: Tepidimicrobiaceae_MAG_06__testmultiplegenomes.RAST.CDS.1529

72. TRANS RXNBWI 115637cemaizeexpPRO (R_rxn05638)
   H+ [extracellular space] + L-Proline [extracellular space] ⇌ H+ [cytosol] + L-Proline [cytosol]
   Genes: unknown gene

73. riboflavin transport in via proton symport (R_rxn05645)
   H+ [extracellular space] + Riboflavin [extracellular space] ⇌ H+ [cytosol] + Riboflavin [cytosol]
   Genes: Tepidimicrobiaceae_MAG_06__testmultiplegenomes.RAST.CDS.226

74. sulfate transport in via proton symport (R_rxn05651), EC 2.A.53.-.-
   H+ [extracellular space] + Sulfate [extracellular space] → H+ [cytosol] + Sulfate [cytosol]
   Genes: unknown gene

75. Transport of succinate extracellular (R_rxn05654), EC 2.A.56.-.-
   H+ [extracellular space] + Succinate [extracellular space] ⇌ H+ [cytosol] + Succinate [cytosol]
   Genes: Tepidimicrobiaceae_MAG_06__testmultiplegenomes.RAST.CDS.1251

76. TRANS RXNBWI 115637cemaizeexpTRP (R_rxn05663), EC 2.A.3.1.-
   H+ [extracellular space] + L-Tryptophan [extracellular space] ⇌ H+ [cytosol] + L-Tryptophan [cytosol]
   Genes: unknown gene

77. 1 2 diacylglycerol transport via flipping periplasm to cytoplasm n C18 0 (R_rxn07917)
   1,2-Diacyl-sn-glycerol (dioctadecanoyl, n-C18:0) [extracellular space] → 1,2-Diacyl-sn-glycerol (dioctadecanoyl, n-C18:0) [cytosol]
   Genes: unknown gene

78. Adenosylcobalamin transport via ABC system periplasm (R_rxn08070), EC 3.6.3.33
   ATP [cytosol] + H2O [cytosol] + Adenosylcobalamin [extracellular space] → H+ [cytosol] + ADP [cytosol] + Phosphate [cytosol] + Adenosylcobalamin [cytosol]
   Genes: Tepidimicrobiaceae_MAG_06__testmultiplegenomes.RAST.CDS.897 or Tepidimicrobiaceae_MAG_06__testmultiplegenomes.RAST.CDS.898 or Tepidimicrobiaceae_MAG_06__testmultiplegenomes.RAST.CDS.896

79. ABC 5 RXNcp (R_rxn08192), EC 3.6.3.33
   ATP [cytosol] + H2O [cytosol] + Cob(I)alamin [extracellular space] → H+ [cytosol] + ADP [cytosol] + Phosphate [cytosol] + Cob(I)alamin [cytosol]
   Genes: Tepidimicrobiaceae_MAG_06__testmultiplegenomes.RAST.CDS.898 or Tepidimicrobiaceae_MAG_06__testmultiplegenomes.RAST.CDS.897 or Tepidimicrobiaceae_MAG_06__testmultiplegenomes.RAST.CDS.896

80. Chlorideproton antiport (R_rxn08233)
   H+ [cytosol] + 2 Chloride [extracellular space] → H+ [extracellular space] + 2 Chloride [cytosol]
   Genes: unknown gene

81. cobalt Co plus 2 transport out via proton antiport periplasm (R_rxn08240)
   H+ [cytosol] + Co2+ [extracellular space] → H+ [extracellular space] + Co2+ [cytosol]
   Genes: unknown gene

82. M diaminopimelic acid ABC transport periplasm (R_rxn08304), EC 7.4.2.-
   ATP [cytosol] + H2O [cytosol] + 26dap_M [extracellular space] → H+ [cytosol] + ADP [cytosol] + Phosphate [cytosol] + 26dap_M [cytosol]
   Genes: unknown gene

83. iron II transport via diffusion extracellular to periplasm (R_rxn08475)
   Fe2+ [cytosol] ⇌ Fe2+ [extracellular space]
   Genes: Tepidimicrobiaceae_MAG_06__testmultiplegenomes.RAST.CDS.1186

84. hydrogen transport via diffusion extracellular to periplasm (R_rxn08691)
   Hydrogen [cytosol] ⇌ Hydrogen [extracellular space]
   Genes: unknown gene

85. Mercury Hg plus 2 ABC transporter periplasm (R_rxn08715)
   ATP [cytosol] + H2O [cytosol] + Mercury charged 2 [cytosol] → H+ [cytosol] + ADP [cytosol] + Phosphate [cytosol] + Mercury charged 2 [extracellular space]
   Genes: Tepidimicrobiaceae_MAG_06__testmultiplegenomes.RAST.CDS.1184

86. Mg2 plus importing ATPase (R_rxn08924), EC 3.6.3.2, 7.2.2.m
   ATP [cytosol] + H2O [cytosol] + Magnesium [extracellular space] → H+ [cytosol] + ADP [cytosol] + Phosphate [cytosol] + Magnesium [cytosol]
   Genes: unknown gene

87. Thiamine transporter (R_rxn09657)
   H+ [extracellular space] + Thiamin [extracellular space] ⇌ H+ [cytosol] + Thiamin [cytosol]
   Genes: unknown gene

88. TRANS RXNBWI 115637cemaizeexpGLN (R_rxn09678)
   L-Glutamine [extracellular space] + H+ [extracellular space] ⇌ H+ [cytosol] + L-Glutamine [cytosol]
   Genes: unknown gene

89. TRANS RXNAVI 26378cebrachyexpTTP (R_rxn09686)
   DTTP [extracellular space] → DTTP [cytosol]
   Genes: unknown gene

90. TRANS RXNBWI 115637cemaizeexpCYS (R_rxn09690)
   L-Cysteine [extracellular space] + H+ [extracellular space] ⇌ H+ [cytosol] + L-Cysteine [cytosol]
   Genes: unknown gene

91. S adenosylmethionine permease SAM3 (R_rxn09696)
   S-Adenosyl-L-methionine [extracellular space] + H+ [extracellular space] ⇌ H+ [cytosol] + S-Adenosyl-L-methionine [cytosol]
   Genes: unknown gene

92. Tetradecanoate transport via proton symport (R_rxn10163)
   H+ [extracellular space] + Tetradecanoate (n-C14:0) [extracellular space] → H+ [cytosol] + Tetradecanoate (n-C14:0) [cytosol]
   Genes: unknown gene

93. Lead Pb plus 2 ABC transporter (R_rxn10344)
   ATP [cytosol] + H2O [cytosol] + Pb [cytosol] → H+ [cytosol] + ADP [cytosol] + Phosphate [cytosol] + Pb [extracellular space]
   Genes: Tepidimicrobiaceae_MAG_06__testmultiplegenomes.RAST.CDS.1184

94. Methane Transport (R_rxn10471)
   Methane [extracellular space] ⇌ Methane [cytosol]
   Genes: unknown gene

95. Methanol diffusion (R_rxn10570)
   Methanol [extracellular space] ⇌ Methanol [cytosol]
   Genes: unknown gene

96. Pyridoxal transport (R_rxn12666)
   Pyridoxal [extracellular space] ⇌ Pyridoxal [cytosol]
   Genes: unknown gene

97. Gly Cys ABC transporters (R_rxn12848), EC 3.A.1.5.-
   ATP [cytosol] + H2O [cytosol] + glycys [extracellular space] → H+ [cytosol] + ADP [cytosol] + Phosphate [cytosol] + glycys [cytosol]
   Genes: (Tepidimicrobiaceae_MAG_06__testmultiplegenomes.RAST.CDS.480 or Tepidimicrobiaceae_MAG_06__testmultiplegenomes.RAST.CDS.1903 or Tepidimicrobiaceae_MAG_06__testmultiplegenomes.RAST.CDS.1333) or Tepidimicrobiaceae_MAG_06__testmultiplegenomes.RAST.CDS.1874 or (Tepidimicrobiaceae_MAG_06__testmultiplegenomes.RAST.CDS.1904 or Tepidimicrobiaceae_MAG_06__testmultiplegenomes.RAST.CDS.1332 or Tepidimicrobiaceae_MAG_06__testmultiplegenomes.RAST.CDS.481)

98. Gly Leu ABC transporters (R_rxn12849), EC 3.A.1.5.-
   ATP [cytosol] + H2O [cytosol] + Glycylleucine [extracellular space] → H+ [cytosol] + ADP [cytosol] + Phosphate [cytosol] + Glycylleucine [cytosol]
   Genes: Tepidimicrobiaceae_MAG_06__testmultiplegenomes.RAST.CDS.1874

99. Gly Phe ABC transporters (R_rxn12850), EC 3.A.1.5.-
   ATP [cytosol] + H2O [cytosol] + Glycylphenylalanine [extracellular space] → H+ [cytosol] + ADP [cytosol] + Phosphate [cytosol] + Glycylphenylalanine [cytosol]
   Genes: Tepidimicrobiaceae_MAG_06__testmultiplegenomes.RAST.CDS.1874

100. Gly Try ABC transporters (R_rxn12851), EC 3.A.1.5.-
   ATP [cytosol] + H2O [cytosol] + glytyr [extracellular space] → H+ [cytosol] + ADP [cytosol] + Phosphate [cytosol] + glytyr [cytosol]
   Genes: Tepidimicrobiaceae_MAG_06__testmultiplegenomes.RAST.CDS.1874

101. NADP transporter (R_rxn13360)
   NADP+ [extracellular space] → NADP+ [cytosol]
   Genes: unknown gene

102. spermidine transport via ABC system (R_rxn05175), EC 3.6.3.31
   ATP [cytosol] + H2O [cytosol] + Spermidine [extracellular space] → H+ [cytosol] + ADP [cytosol] + Phosphate [cytosol] + Spermidine [cytosol]
   Genes: Tepidimicrobiaceae_MAG_06__testmultiplegenomes.RAST.CDS.144 or (Tepidimicrobiaceae_MAG_06__testmultiplegenomes.RAST.CDS.4 or Tepidimicrobiaceae_MAG_06__testmultiplegenomes.RAST.CDS.143) or Tepidimicrobiaceae_MAG_06__testmultiplegenomes.RAST.CDS.146 or Tepidimicrobiaceae_MAG_06__testmultiplegenomes.RAST.CDS.145

103. spermidine transport in via proton antiport (R_rxn05652)
   H+ [extracellular space] + Spermidine [cytosol] ⇌ H+ [cytosol] + Spermidine [extracellular space]
   Genes: unknown gene

104. TRANS RXN 187ce (R_rxn05206), EC 1.A.1.-.-
   Potassium [cytosol] → Potassium [extracellular space]
   Genes: Tepidimicrobiaceae_MAG_06__testmultiplegenomes.RAST.CDS.1607

105. TRANS RXN 3ce (R_rxn05595), EC 2.A.37.-.-
   H+ [extracellular space] + Potassium [extracellular space] ⇌ H+ [cytosol] + Potassium [cytosol]
   Genes: Tepidimicrobiaceae_MAG_06__testmultiplegenomes.RAST.CDS.610 or Tepidimicrobiaceae_MAG_06__testmultiplegenomes.RAST.CDS.609

106. TRANS RXNBWI 115637cemaizeexpGLT (R_rxn05297)
   H+ [cytosol] + L-Glutamate [cytosol] → L-Glutamate [extracellular space] + H+ [extracellular space]
   Genes: Tepidimicrobiaceae_MAG_06__testmultiplegenomes.RAST.CDS.1194

107. Na plus glutamate symport (R_rxn05298)
   L-Glutamate [extracellular space] + Sodium [extracellular space] ⇌ L-Glutamate [cytosol] + Sodium [cytosol]
   Genes: Tepidimicrobiaceae_MAG_06__testmultiplegenomes.RAST.CDS.893 or Tepidimicrobiaceae_MAG_06__testmultiplegenomes.RAST.CDS.1194

108. Copper transporting ATPase (R_rxn05528), EC 3.6.3.-, 3.6.3.4, 3.A.3.-.-
   ATP [cytosol] + H2O [cytosol] + Copper [cytosol] → H+ [cytosol] + ADP [cytosol] + Phosphate [cytosol] + Copper [extracellular space]
   Genes: Tepidimicrobiaceae_MAG_06__testmultiplegenomes.RAST.CDS.2050 or Tepidimicrobiaceae_MAG_06__testmultiplegenomes.RAST.CDS.1184

109. Copper transport via ABC system (R_rxn10481)
   ATP [cytosol] + H2O [cytosol] + Copper [extracellular space] → H+ [cytosol] + ADP [cytosol] + Phosphate [cytosol] + Copper [cytosol]
   Genes: Tepidimicrobiaceae_MAG_06__testmultiplegenomes.RAST.CDS.2050 or Tepidimicrobiaceae_MAG_06__testmultiplegenomes.RAST.CDS.1184

110. TRANS RXNBWI 115637cemaizeexpGLY (R_rxn05582), EC 2.A.3.1.-
   H+ [cytosol] + Glycine [cytosol] → Glycine [extracellular space] + H+ [extracellular space]
   Genes: unknown gene

111. glycine transport in via sodium symport periplasm (R_rxn08661)
   Glycine [extracellular space] + Sodium [extracellular space] ⇌ Glycine [cytosol] + Sodium [cytosol]
   Genes: Tepidimicrobiaceae_MAG_06__testmultiplegenomes.RAST.CDS.118